KBase model GCF_000011645.1: Pentose phosphate pathway
Organism: Bacillus licheniformis DSM 13 = ATCC 14580
20 reactions and 25 genes.
The model file names no subsystems; reactions are grouped by the subsystem or pathway that their identifiers have in BiGG, VMH, KEGG or MetaCyc, so a group may be only a fragment of its pathway.

- GLCN → H2O + 2-keto-3-deoxygluconate in the cytosol. D-gluconate hydro-lyase (2-dehydro-3-deoxy-D-gluconate-forming) (EC 4.2.1.140, 4.2.1.39), encoded by TRNA_RS41520. KEGG R01538.
- ATP + 2-keto-3-deoxygluconate ⇌ ADP + H+ + 2-Keto-3-deoxy-6-phosphogluconate in the cytosol. ATP:2-dehydro-3-deoxy-D-gluconate 6-phosphotransferase (EC 2.7.1.178, 2.7.1.45), encoded by TRNA_RS40325 and TRNA_RS41530. KEGG R01541.
- 2-Keto-3-deoxy-6-phosphogluconate ⇌ Pyruvate + Glyceraldehyde3-phosphate in the cytosol. 2-dehydro-3-deoxy-D-gluconate-6-phosphate D-glyceraldehyde-3-phosphate-lyase (EC 4.1.2.-, 4.1.2.14), encoded by TRNA_RS41525 and TRNA_RS40320. KEGG R05605.
- Glyceraldehyde3-phosphate + Sedoheptulose7-phosphate ⇌ D-fructose-6-phosphate + D-Erythrose4-phosphate in the cytosol. sedoheptulose-7-phosphate:D-glyceraldehyde-3-phosphate glyceronetransferase (EC 2.2.1.2), encoded by TRNA_RS40965 and TRNA_RS40485. KEGG R08575.
- deoxyribose-5-phosphate ⇌ Acetaldehyde + Glyceraldehyde3-phosphate in the cytosol. 2-deoxy-D-ribose-5-phosphate acetaldehyde-lyase (D-glyceraldehyde-3-phosphate-forming) (EC 4.1.2.4), encoded by TRNA_RS42300 and TRNA_RS35040. KEGG R01066.
- Glyceraldehyde3-phosphate + Sedoheptulose7-phosphate ⇌ ribose-5-phosphate + D-Xylulose5-phosphate in the cytosol. Sedoheptulose-7-phosphate:D-glyceraldehyde-3-phosphate glycolaldehyde transferase (EC 2.2.1.1), encoded by TRNA_RS31575 or TRNA_RS23960 or TRNA_RS23955. KEGG R01641.
- ribose-5-phosphate ⇌ D-Ribulose5-phosphate in the cytosol. D-ribose-5-phosphate aldose-ketose-isomerase (EC 5.3.1.6), encoded by TRNA_RS40855. KEGG R01056.
- D-Ribulose5-phosphate ⇌ D-Xylulose5-phosphate in the cytosol. D-Ribulose-5-phosphate 3-epimerase (EC 5.1.3.1), encoded by TRNA_RS30410. KEGG R01529.
- Formaldehyde + D-Ribulose5-phosphate ⇌ D-arabino-6-Phospho-hex-3-ulose in the cytosol. D-arabino-hex-3-ulose-6-phosphate formaldehyde-lyase (D-ribulose-5-phosphate-forming) (EC 4.1.2.43), encoded by TRNA_RS35380. KEGG R05338.
- ATP + D-Ribose ⇌ ADP + H+ + ribose-5-phosphate in the cytosol. ATP:D-ribose 5-phosphotransferase (EC 2.7.1.15), encoded by TRNA_RS40390. KEGG R01051.
- ATP + ribose-5-phosphate ⇌ AMP + H+ + PRPP in the cytosol. ATP:D-ribose-5-phosphate diphosphotransferase (EC 2.7.6.1), encoded by TRNA_RS21840. KEGG R01049.
- Ribose 1-phosphate ⇌ ribose-5-phosphate in the cytosol. D-Ribose 1,5-phosphomutase (EC 5.4.2.2, 5.4.2.7), encoded by TRNA_RS33885. KEGG R01057.
- NAD + beta-D-Glucose ⇌ NADH + H+ + Gluconolactone in the cytosol. beta-D-Glucose:NAD+ 1-oxoreductase (EC 1.1.1.118, 1.1.1.47), encoded by TRNA_RS34210 and TRNA_RS23190. KEGG R01520.
- NADP + beta-D-Glucose ⇌ NADPH + H+ + Gluconolactone in the cytosol. beta-D-Glucose:NADP+ 1-oxoreductase (EC 1.1.1.119, 1.1.1.47), encoded by TRNA_RS23190 and TRNA_RS34210. KEGG R01521.
- deoxyribose-1-phosphate ⇌ deoxyribose-5-phosphate in the cytosol. 2-Deoxy-D-ribose 1-phosphate 1,5-phosphomutase (EC 5.4.2.7), encoded by TRNA_RS33885. KEGG R02749.
- ADP + H+ + deoxyribose-5-phosphate ⇌ ATP + Thyminose in the cytosol. Deoxyribokinase (EC 2.7.1.15), encoded by TRNA_RS40390. KEGG R02750.
- ATP + GLCN ⇌ ADP + H+ + 6-Phospho-D-gluconate in the cytosol. ATP:D-Gluconate 6-phosphotransferase (EC 2.7.1.12), encoded by TRNA_RS42595. KEGG R01737.
- NADP + 6-Phospho-D-gluconate → NADPH + CO2 + D-Ribulose5-phosphate in the cytosol. 6-Phospho-D-gluconate:NADP+ 2-oxidoreductase (decarboxylating) (EC 1.1.1.351, 1.1.1.44), encoded by TRNA_RS42605 and TRNA_RS34215. KEGG R01528.
- NADP + beta-D-Glucose 6-phosphate ⇌ NADPH + H+ + 6-phospho-D-glucono-1-5-lactone in the cytosol. beta-D-Glucose-6-phosphate:NADP+ 1-oxoreductase (EC 1.1.1.49), encoded by TRNA_RS34160. KEGG R02736.
- H2O + 6-phospho-D-glucono-1-5-lactone → H+ + 6-Phospho-D-gluconate in the cytosol. 6-Phospho-D-glucono-1,5-lactone lactonohydrolase (EC 3.1.1.31), encoded by TRNA_RS41880. KEGG R02035.

Genes: TRNA_RS41520, TRNA_RS34210, TRNA_RS23190, TRNA_RS41525, TRNA_RS40320, TRNA_RS40855, TRNA_RS40390, TRNA_RS40325, TRNA_RS41530, TRNA_RS30410, TRNA_RS35380, TRNA_RS41880, TRNA_RS40965, TRNA_RS40485, TRNA_RS33885, TRNA_RS42300, TRNA_RS35040, TRNA_RS21840, TRNA_RS42605, TRNA_RS34215, TRNA_RS31575, TRNA_RS23960, TRNA_RS23955, TRNA_RS42595, TRNA_RS34160